Pathway: Metabolic pathways - Salmonella enterica subsp. enterica serovar Gallinarum 287/91 (part 2 of 9)
KEGG pathway seg01100
Organism: Salmonella enterica subsp. enterica serovar Gallinarum 287/91 (Prokaryotes > Bacteria > Enterobacteria > Salmonella)
Derived from the reference map by orthology, which does not show that the pathway is active here.

Citrate cycle (TCA cycle, Krebs cycle) (module M00009, complete in this genome):
Step 5: [Dihydrolipoyllysine-residue succinyltransferase] S-succinyldihydrolipoyllysine => Succinyl-CoA + Enzyme N6-(dihydrolipoyl)lysine. Succinyl-CoA + Enzyme N6-(dihydrolipoyl)lysine <=> CoA + [Dihydrolipoyllysine-residue succinyltransferase] S-succinyldihydrolipoyllysine (R02570, EC 2.3.1.61). Catalysed by 2-oxoglutarate dehydrogenase E2 component (dihydrolipoamide succinyltransferase): sucB (SG0720).
Step 6: Enzyme N6-(dihydrolipoyl)lysine <=> Enzyme N6-(lipoyl)lysine. Enzyme N6-(dihydrolipoyl)lysine + NAD+ <=> Enzyme N6-(lipoyl)lysine + NADH + H+ (R07618, EC 1.8.1.4). Catalysed by dihydrolipoyl dehydrogenase: lpdA (SG0156).
Step 7: Succinyl-CoA <=> Succinate. ATP + Succinate + CoA <=> ADP + Orthophosphate + Succinyl-CoA (R00405, EC 6.2.1.5). Catalysed by succinyl-CoA synthetase alpha subunit: sucD (SG0722); succinyl-CoA synthetase beta subunit: sucC (SG0721).
Step 8: Succinate <=> Fumarate. Quinone + Succinate <=> Hydroquinone + Fumarate (R02164, EC 1.3.5.1). Catalysed by succinate dehydrogenase flavoprotein subunit: sdhA (SG0717); succinate dehydrogenase iron-sulfur subunit: sdhB (SG0718); succinate dehydrogenase cytochrome b subunit: sdhC (SG0715); succinate dehydrogenase membrane anchor subunit: sdhD (SG0716); succinate dehydrogenase flavoprotein subunit: frdA (SG4186); succinate dehydrogenase iron-sulfur subunit: frdB (SG4185); succinate dehydrogenase subunit C: frdC (SG4184); succinate dehydrogenase subunit D: frdD (SG4183).
Step 9: Fumarate <=> (S)-Malate. (S)-Malate <=> Fumarate + H2O (R01082, EC 4.2.1.2). Catalysed by fumarate hydratase D: orf70 (SG1728); fumarate hydratase, class I: fumA (SG1650); fumarate hydratase subunit alpha: SG0740; fumarate hydratase subunit beta: SG0739; fumarate hydratase, class II: fumC (SG1648).
Step 10: (S)-Malate <=> Oxaloacetate. (S)-Malate + NAD+ <=> Oxaloacetate + NADH + H+ (R00342, EC 1.1.1.37). Catalysed by malate dehydrogenase: mdh (SG3249).

Valine/isoleucine biosynthesis, pyruvate => valine / 2-oxobutanoate => isoleucine (module M00019, complete in this genome):
Step 1: Pyruvate <=> (S)-2-Acetolactate. (S)-2-Acetolactate + CO2 <=> 2 Pyruvate (R00226, EC 2.2.1.6). Catalysed by acetolactate synthase I/II/III large subunit: ilvI (SG0117), ilvG (SG3541), ilvB (SG3638); acetolactate synthase I/III small subunit: ilvH (SG0118), ilvN (SG3639); acetolactate synthase II small subunit: ilvM (SG3540).
Step 2: (S)-2-Acetolactate <=> 3-Hydroxy-3-methyl-2-oxobutanoic acid (R05071, EC 1.1.1.86). Catalysed by ketol-acid reductoisomerase: ilvC (SG3533).
Step 3: 3-Hydroxy-3-methyl-2-oxobutanoic acid => (R)-2,3-Dihydroxy-3-methylbutanoate. (R)-2,3-Dihydroxy-3-methylbutanoate + NADP+ <=> 3-Hydroxy-3-methyl-2-oxobutanoic acid + NADPH + H+ (R04440, EC 1.1.1.86). Catalysed by ketol-acid reductoisomerase: ilvC.
* Alternative to steps 2-3: (S)-2-Acetolactate => (R)-2,3-Dihydroxy-3-methylbutanoate. (R)-2,3-Dihydroxy-3-methylbutanoate + NADP+ <=> (S)-2-Acetolactate + NADPH + H+ (R04439, EC 1.1.1.86). Catalysed by ketol-acid reductoisomerase: ilvC.
Step 4: (R)-2,3-Dihydroxy-3-methylbutanoate <=> 3-Methyl-2-oxobutanoic acid. (R)-2,3-Dihydroxy-3-methylbutanoate <=> 3-Methyl-2-oxobutanoic acid + H2O (R04441, EC 4.2.1.9). Catalysed by dihydroxy-acid dehydratase: ilvD (SG3538), SG3908.
Step 5: 3-Methyl-2-oxobutanoic acid <=> L-Valine. L-Valine + 2-Oxoglutarate <=> 3-Methyl-2-oxobutanoic acid + L-Glutamate (R01214, EC 2.6.1.42). Catalysed by branched-chain amino acid aminotransferase: ilvE (SG3539).
Step 6: New starting compound: 2-Oxobutanoate <=> (S)-2-Aceto-2-hydroxybutanoate. Pyruvate + 2-Oxobutanoate <=> (S)-2-Aceto-2-hydroxybutanoate + CO2 (R08648, EC 2.2.1.6). Catalysed by acetolactate synthase I/II/III large subunit: ilvI, ilvG, ilvB; acetolactate synthase I/III small subunit: ilvH, ilvN; acetolactate synthase II small subunit: ilvM.
Step 7: (S)-2-Aceto-2-hydroxybutanoate <=> (R)-3-Hydroxy-3-methyl-2-oxopentanoate (R05069, EC 1.1.1.86). Catalysed by ketol-acid reductoisomerase: ilvC.
Step 8: (R)-3-Hydroxy-3-methyl-2-oxopentanoate => (R)-2,3-Dihydroxy-3-methylpentanoate. (R)-2,3-Dihydroxy-3-methylpentanoate + NADP+ <=> (R)-3-Hydroxy-3-methyl-2-oxopentanoate + NADPH + H+ (R05068, EC 1.1.1.86). Catalysed by ketol-acid reductoisomerase: ilvC.
Step 9: (R)-2,3-Dihydroxy-3-methylpentanoate <=> (S)-3-Methyl-2-oxopentanoic acid. (R)-2,3-Dihydroxy-3-methylpentanoate <=> (S)-3-Methyl-2-oxopentanoic acid + H2O (R05070, EC 4.2.1.9). Catalysed by dihydroxy-acid dehydratase: ilvD, SG3908.
Step 10: (S)-3-Methyl-2-oxopentanoic acid <=> L-Isoleucine. L-Isoleucine + 2-Oxoglutarate <=> (S)-3-Methyl-2-oxopentanoic acid + L-Glutamate (R02199, EC 2.6.1.42). Catalysed by branched-chain amino acid aminotransferase: ilvE.

Heme biosynthesis, plants and bacteria, glutamate => heme (module M00121, complete in this genome):
Step 1: L-Glutamate <=> L-Glutamyl-tRNA(Glu). tRNA(Glu) + L-Glutamate + ATP <=> L-Glutamyl-tRNA(Glu) + Diphosphate + AMP (R05578, EC 6.1.1.17). Catalysed by glutamyl-tRNA synthetase: gltX (SG2450).
Step 2: L-Glutamyl-tRNA(Glu) <=> (S)-4-Amino-5-oxopentanoate. L-Glutamyl-tRNA(Glu) + NADPH + H+ <=> (S)-4-Amino-5-oxopentanoate + tRNA(Glu) + NADP+ (R04109, EC 1.2.1.70). Catalysed by glutamyl-tRNA reductase: hemA (SG1340).
Step 3: (S)-4-Amino-5-oxopentanoate <=> 5-Aminolevulinate. 5-Aminolevulinate <=> (S)-4-Amino-5-oxopentanoate (R02272, EC 5.4.3.8). Catalysed by glutamate-1-semialdehyde 2,1-aminomutase: hemL (SG0206).
Step 4: 5-Aminolevulinate <=> Porphobilinogen. 2 5-Aminolevulinate <=> Porphobilinogen + 2 H2O (R00036, EC 4.2.1.24). Catalysed by porphobilinogen synthase: hemB (SG0384).
Step 5: Porphobilinogen <=> Hydroxymethylbilane. 4 Porphobilinogen + H2O <=> Hydroxymethylbilane + 4 Ammonia (R00084, EC 2.5.1.61). Catalysed by hydroxymethylbilane synthase: hemC (SG3509).
Step 6: Hydroxymethylbilane <=> Uroporphyrinogen III. Hydroxymethylbilane <=> Uroporphyrinogen III + H2O (R03165, EC 4.2.1.75). Catalysed by uroporphyrinogen-III synthase: hemD (SG3510).
Step 7: Uroporphyrinogen III <=> Coproporphyrinogen III. Uroporphyrinogen III <=> Coproporphyrinogen III + 4 CO2 (R03197, EC 4.1.1.37). Catalysed by uroporphyrinogen decarboxylase: hemE (SG3439).
Step 8: Coproporphyrinogen III <=> Protoporphyrinogen IX. Coproporphyrinogen III + Oxygen <=> Protoporphyrinogen IX + 2 CO2 + 2 H2O (R03220, EC 1.3.3.3). Catalysed by coproporphyrinogen III oxidase: hemF (SG2483). Alternatively: Coproporphyrinogen III + 2 S-Adenosyl-L-methionine <=> Protoporphyrinogen IX + 2 CO2 + 2 L-Methionine + 2 5'-Deoxyadenosine (R06895, EC 1.3.98.3). Catalysed by oxygen-independent coproporphyrinogen III oxidase: SG3413, hemN (SG3420).
Step 9: Protoporphyrinogen IX <=> Protoporphyrin. Protoporphyrinogen IX + 3 Quinone <=> Protoporphyrin + 3 Hydroquinone (R09489, EC 1.3.5.3). Catalysed by menaquinone-dependent protoporphyrinogen oxidase: hemG (SG3465).
Step 10: Protoporphyrin <=> Heme. Protoporphyrin + Fe2+ <=> Heme + 2 H+ (R00310, EC 4.98.1.1). Catalysed by protoporphyrin/coproporphyrin ferrochelatase: hemH (SG0500).

Histidine biosynthesis, PRPP => histidine (module M00026, complete in this genome):
Step 1: 5-Phospho-alpha-D-ribose 1-diphosphate <=> 1-(5-Phospho-D-ribosyl)-ATP. 1-(5-Phospho-D-ribosyl)-ATP + Diphosphate <=> ATP + 5-Phospho-alpha-D-ribose 1-diphosphate (R01071, EC 2.4.2.17). Catalysed by ATP phosphoribosyltransferase: hisG (SG2101).
Step 2: 1-(5-Phospho-D-ribosyl)-ATP <=> Phosphoribosyl-AMP. 1-(5-Phospho-D-ribosyl)-ATP + H2O <=> Phosphoribosyl-AMP + Diphosphate (R04035, EC 3.6.1.31). Catalysed by phosphoribosyl-AMP cyclohydrolase / phosphoribosyl-ATP pyrophosphohydrolase: hisI (SG2108).
Step 3: Phosphoribosyl-AMP <=> 5-(5-Phospho-D-ribosylaminoformimino)-1-(5-phosphoribosyl)-imidazole-4-carboxamide. Phosphoribosyl-AMP + H2O <=> 5-(5-Phospho-D-ribosylaminoformimino)-1-(5-phosphoribosyl)-imidazole-4-carboxamide (R04037, EC 3.5.4.19). Catalysed by phosphoribosyl-AMP cyclohydrolase / phosphoribosyl-ATP pyrophosphohydrolase: hisI.
Step 4: 5-(5-Phospho-D-ribosylaminoformimino)-1-(5-phosphoribosyl)-imidazole-4-carboxamide <=> N-(5'-Phospho-D-1'-ribulosylformimino)-5-amino-1-(5''-phospho-D-ribosyl)-4-imidazolecarboxamide (R04640, EC 5.3.1.16). Catalysed by phosphoribosylformimino-5-aminoimidazole carboxamide ribotide isomerase: hisA (SG2106).
Step 5: N-(5'-Phospho-D-1'-ribulosylformimino)-5-amino-1-(5''-phospho-D-ribosyl)-4-imidazolecarboxamide <=> D-erythro-1-(Imidazol-4-yl)glycerol 3-phosphate. N-(5'-Phospho-D-1'-ribulosylformimino)-5-amino-1-(5''-phospho-D-ribosyl)-4-imidazolecarboxamide + L-Glutamine <=> D-erythro-1-(Imidazol-4-yl)glycerol 3-phosphate + 1-(5'-Phosphoribosyl)-5-amino-4-imidazolecarboxamide + L-Glutamate (R04558, EC 4.3.2.10). Catalysed by imidazole glycerol-phosphate synthase subunit HisF: hisF (SG2107); imidazole glycerol-phosphate synthase subunit HisH: hisH (SG2105).
Step 6: D-erythro-1-(Imidazol-4-yl)glycerol 3-phosphate <=> 3-(Imidazol-4-yl)-2-oxopropyl phosphate. D-erythro-1-(Imidazol-4-yl)glycerol 3-phosphate <=> 3-(Imidazol-4-yl)-2-oxopropyl phosphate + H2O (R03457, EC 4.2.1.19). Catalysed by imidazoleglycerol-phosphate dehydratase / histidinol-phosphatase: hisB (SG2104).
Step 7: 3-(Imidazol-4-yl)-2-oxopropyl phosphate <=> L-Histidinol phosphate. L-Histidinol phosphate + 2-Oxoglutarate <=> 3-(Imidazol-4-yl)-2-oxopropyl phosphate + L-Glutamate (R03243, EC 2.6.1.9). Catalysed by histidinol-phosphate aminotransferase: hisC (SG2103).
Step 8: L-Histidinol phosphate <=> L-Histidinol. L-Histidinol phosphate + H2O <=> L-Histidinol + Orthophosphate (R03013, EC 3.1.3.15). Catalysed by imidazoleglycerol-phosphate dehydratase / histidinol-phosphatase: hisB.
Step 9: L-Histidinol <=> L-Histidinal. L-Histidinol + NAD+ <=> L-Histidinal + NADH + H+ (R03012, EC 1.1.1.23). Catalysed by histidinol dehydrogenase: hisD (SG2102).
Step 10: L-Histidinal <=> L-Histidine. L-Histidinal + H2O + NAD+ <=> L-Histidine + NADH + H+ (R01163, EC 1.1.1.23). Catalysed by histidinol dehydrogenase: hisD.

KDO2-lipid A biosynthesis, Raetz pathway, LpxL-LpxM type (module M00060, complete in this genome):
Step 1: UDP-N-acetyl-alpha-D-glucosamine <=> UDP-3-O-(3-hydroxytetradecanoyl)-N-acetylglucosamine. (3R)-3-Hydroxytetradecanoyl-[acyl-carrier protein] + UDP-N-acetyl-alpha-D-glucosamine <=> Acyl-carrier protein + UDP-3-O-(3-hydroxytetradecanoyl)-N-acetylglucosamine (R04567, EC 2.3.1.129). Catalysed by UDP-N-acetylglucosamine acyltransferase: lpxA (SG0232).
Step 2: UDP-3-O-(3-hydroxytetradecanoyl)-N-acetylglucosamine <=> UDP-3-O-(3-hydroxytetradecanoyl)-D-glucosamine. UDP-3-O-(3-hydroxytetradecanoyl)-N-acetylglucosamine + H2O <=> UDP-3-O-(3-hydroxytetradecanoyl)-D-glucosamine + Acetate (R04587, EC 3.5.1.108). Catalysed by UDP-3-O-[3-hydroxymyristoyl] N-acetylglucosamine deacetylase: lpxC (SG0135).
Step 3: UDP-3-O-(3-hydroxytetradecanoyl)-D-glucosamine <=> UDP-2,3-bis(3-hydroxytetradecanoyl)glucosamine. UDP-3-O-(3-hydroxytetradecanoyl)-D-glucosamine + (3R)-3-Hydroxytetradecanoyl-[acyl-carrier protein] <=> UDP-2,3-bis(3-hydroxytetradecanoyl)glucosamine + Acyl-carrier protein (R04550, EC 2.3.1.191). Catalysed by UDP-3-O-[3-hydroxymyristoyl] glucosamine N-acyltransferase: lpxD (SG0230).
Step 4: UDP-2,3-bis(3-hydroxytetradecanoyl)glucosamine <=> Lipid X. UDP-2,3-bis(3-hydroxytetradecanoyl)glucosamine + H2O <=> UMP + Lipid X (R04549, EC 3.6.1.54). Catalysed by UDP-2,3-diacylglucosamine hydrolase: lpxH (SG0547).
Step 5: UDP-2,3-bis(3-hydroxytetradecanoyl)glucosamine + Lipid X <=> Lipid A disaccharide. UDP-2,3-bis(3-hydroxytetradecanoyl)glucosamine + Lipid X <=> UDP + Lipid A disaccharide (R04606, EC 2.4.1.182). Catalysed by lipid-A-disaccharide synthase: lpxB (SG0233).
Step 6: Lipid A disaccharide <=> 2,3,2'3'-Tetrakis(3-hydroxytetradecanoyl)-D-glucosaminyl-1,6-beta-D-glucosamine 1,4'-bisphosphate. ATP + Lipid A disaccharide <=> ADP + 2,3,2'3'-Tetrakis(3-hydroxytetradecanoyl)-D-glucosaminyl-1,6-beta-D-glucosamine 1,4'-bisphosphate (R04657, EC 2.7.1.130). Catalysed by tetraacyldisaccharide 4'-kinase: lpxK (SG0927).
Step 7: 2,3,2'3'-Tetrakis(3-hydroxytetradecanoyl)-D-glucosaminyl-1,6-beta-D-glucosamine 1,4'-bisphosphate <=> 3-Deoxy-D-manno-octulosonyl-lipid IV(A). 2,3,2'3'-Tetrakis(3-hydroxytetradecanoyl)-D-glucosaminyl-1,6-beta-D-glucosamine 1,4'-bisphosphate + CMP-3-deoxy-D-manno-octulosonate <=> 3-Deoxy-D-manno-octulosonyl-lipid IV(A) + CMP (R04658, EC 2.4.99.12). Catalysed by 3-deoxy-D-manno-octulosonic-acid transferase: kdtA (SG3707).
Step 8: 3-Deoxy-D-manno-octulosonyl-lipid IV(A) <=> KDO2-lipid IVA. 3-Deoxy-D-manno-octulosonyl-lipid IV(A) + CMP-3-deoxy-D-manno-octulosonate <=> KDO2-lipid IVA + CMP (R05074, EC 2.4.99.13). Catalysed by 3-deoxy-D-manno-octulosonic-acid transferase: kdtA.
Step 9: KDO2-lipid IVA <=> Lauroyl-KDO2-lipid IV(A). Dodecanoyl-[acyl-carrier protein] + KDO2-lipid IVA <=> Lauroyl-KDO2-lipid IV(A) + Acyl-carrier protein (R05146, EC 2.3.1.241). Catalysed by Kdo2-lipid IVA lauroyltransferase/acyltransferase: htrB (SG1967).
Step 10: Lauroyl-KDO2-lipid IV(A) <=> KDO2-lipid A. Tetradecanoyl-[acp] + Lauroyl-KDO2-lipid IV(A) <=> KDO2-lipid A + Acyl-carrier protein (R05075, EC 2.3.1.243). Catalysed by lauroyl-Kdo2-lipid IVA myristoyltransferase: msbB (SG1163).

Glycolysis (Embden-Meyerhof pathway), glucose => pyruvate (module M00001, complete in this genome):
Step 1: alpha-D-Glucose <=> alpha-D-Glucose 6-phosphate. ATP + alpha-D-Glucose <=> ADP + alpha-D-Glucose 6-phosphate (R01786, EC 2.7.1.2). Catalysed by glucokinase: glk (SG2439).
Step 2: alpha-D-Glucose 6-phosphate <=> D-Fructose 6-phosphate. Reaction R13199 (pgi), as in step 9 of module M00004.
Step 3: D-Fructose 6-phosphate <=> D-Fructose 1,6-bisphosphate. ATP + D-Fructose 6-phosphate <=> ADP + D-Fructose 1,6-bisphosphate (R00756, EC 2.7.1.11). Catalysed by 6-phosphofructokinase 1: pfkA (SG3359); 6-phosphofructokinase 2: pfkB (SG1790).
Step 4: D-Fructose 1,6-bisphosphate <=> Glycerone phosphate + D-Glyceraldehyde 3-phosphate (R01068, EC 4.1.2.13). Catalysed by fructose-bisphosphate aldolase, class II: fba (SG2963); fructose-bisphosphate aldolase, class I: fbaB (SG2174).
Step 5: Glycerone phosphate <=> D-Glyceraldehyde 3-phosphate. D-Glyceraldehyde 3-phosphate <=> Glycerone phosphate (R01015, EC 5.3.1.1). Catalysed by triosephosphate isomerase (TIM): tpiA (SG3339).
Step 6: D-Glyceraldehyde 3-phosphate <=> 3-Phospho-D-glyceroyl phosphate. D-Glyceraldehyde 3-phosphate + Orthophosphate + NAD+ <=> 3-Phospho-D-glyceroyl phosphate + NADH + H+ (R01061, EC 1.2.1.12). Catalysed by glyceraldehyde 3-phosphate dehydrogenase (phosphorylating): gapA (SG1836).
Step 7: 3-Phospho-D-glyceroyl phosphate <=> 3-Phospho-D-glycerate. ATP + 3-Phospho-D-glycerate <=> ADP + 3-Phospho-D-glyceroyl phosphate (R01512, EC 2.7.2.3). Catalysed by phosphoglycerate kinase: pgk (SG2964).
Step 8: 3-Phospho-D-glycerate <=> 2-Phospho-D-glycerate. 2-Phospho-D-glycerate <=> 3-Phospho-D-glycerate (R01518, EC 5.4.2.11, 5.4.2.12). Catalysed by 2,3-bisphosphoglycerate-dependent phosphoglycerate mutase: gpmA (SG0750); 2,3-bisphosphoglycerate-independent phosphoglycerate mutase: pmgI (SG3727); 2,3-bisphosphoglycerate-dependent phosphoglycerate mutase: gpmB (SG4407).
Step 9: 2-Phospho-D-glycerate <=> Phosphoenolpyruvate. 2-Phospho-D-glycerate <=> Phosphoenolpyruvate + H2O (R00658, EC 4.2.1.11). Catalysed by enolase 1/2/3: eno (SG2856).
Step 10: Phosphoenolpyruvate <=> Pyruvate. ATP + Pyruvate <=> ADP + Phosphoenolpyruvate (R00200, EC 2.7.1.40). Catalysed by pyruvate kinase: pykA (SG1164), pykF (SG1739).

Lysine biosynthesis, succinyl-DAP pathway, aspartate => lysine (module M00016, complete in this genome):
Step 1: L-Aspartate <=> 4-Phospho-L-aspartate. ATP + L-Aspartate <=> ADP + 4-Phospho-L-aspartate (R00480, EC 2.7.2.4). Catalysed by aspartate kinase: lysC (SG4062); bifunctional aspartokinase / homoserine dehydrogenase 1: thrA (SG0002); bifunctional aspartokinase / homoserine dehydrogenase 2: metL (SG3319).
Step 2: 4-Phospho-L-aspartate <=> L-Aspartate 4-semialdehyde. L-Aspartate 4-semialdehyde + Orthophosphate + NADP+ <=> 4-Phospho-L-aspartate + NADPH + H+ (R02291, EC 1.2.1.11). Catalysed by aspartate-semialdehyde dehydrogenase: asd (SG3897).
Step 3: L-Aspartate 4-semialdehyde <=> (2S,4S)-4-Hydroxy-2,3,4,5-tetrahydrodipicolinate. L-Aspartate 4-semialdehyde + Pyruvate <=> (2S,4S)-4-Hydroxy-2,3,4,5-tetrahydrodipicolinate + H2O (R10147, EC 4.3.3.7). Catalysed by 4-hydroxy-tetrahydrodipicolinate synthase: dapA (SG2519).
Step 4: (2S,4S)-4-Hydroxy-2,3,4,5-tetrahydrodipicolinate <=> 2,3,4,5-Tetrahydrodipicolinate. 2,3,4,5-Tetrahydrodipicolinate + NAD+ + H2O <=> (2S,4S)-4-Hydroxy-2,3,4,5-tetrahydrodipicolinate + NADH + H+ (R04198, EC 1.17.1.8). Catalysed by 4-hydroxy-tetrahydrodipicolinate reductase: dapB (SG0068). Alternatively: 2,3,4,5-Tetrahydrodipicolinate + NADP+ + H2O <=> (2S,4S)-4-Hydroxy-2,3,4,5-tetrahydrodipicolinate + NADPH + H+ (R04199, EC 1.17.1.8). Catalysed by 4-hydroxy-tetrahydrodipicolinate reductase: dapB.
Step 5: 2,3,4,5-Tetrahydrodipicolinate <=> N-Succinyl-2-L-amino-6-oxoheptanedioate. Succinyl-CoA + 2,3,4,5-Tetrahydrodipicolinate + H2O <=> CoA + N-Succinyl-2-L-amino-6-oxoheptanedioate (R04365, EC 2.3.1.117). Catalysed by 2,3,4,5-tetrahydropyridine-2,6-dicarboxylate N-succinyltransferase: dapD (SG0217).
Step 6: N-Succinyl-2-L-amino-6-oxoheptanedioate <=> N-Succinyl-LL-2,6-diaminoheptanedioate. N-Succinyl-LL-2,6-diaminoheptanedioate + 2-Oxoglutarate <=> N-Succinyl-2-L-amino-6-oxoheptanedioate + L-Glutamate (R04475, EC 2.6.1.17). Catalysed by acetylornithine/N-succinyldiaminopimelate aminotransferase: argD (SG3971).
Step 7: N-Succinyl-LL-2,6-diaminoheptanedioate <=> LL-2,6-Diaminoheptanedioate. N-Succinyl-LL-2,6-diaminoheptanedioate + H2O <=> Succinate + LL-2,6-Diaminoheptanedioate (R02734, EC 3.5.1.18). Catalysed by succinyl-diaminopimelate desuccinylase: dapE (SG2513).
Step 8: LL-2,6-Diaminoheptanedioate <=> meso-2,6-Diaminoheptanedioate (R02735, EC 5.1.1.7). Catalysed by diaminopimelate epimerase: dapF (SG3502).
Step 9: meso-2,6-Diaminoheptanedioate <=> L-Lysine. meso-2,6-Diaminoheptanedioate <=> L-Lysine + CO2 (R00451, EC 4.1.1.20). Catalysed by diaminopimelate decarboxylase: lysA (SG2922).

Methionine biosynthesis, aspartate => homoserine => methionine (module M00017, complete in this genome):
Step 1: L-Aspartate <=> 4-Phospho-L-aspartate. Reaction R00480 (lysC, thrA, metL), as in step 1 of module M00016.
Step 2: 4-Phospho-L-aspartate <=> L-Aspartate 4-semialdehyde. Reaction R02291 (asd), as in step 2 of module M00016.
Step 3: L-Aspartate 4-semialdehyde <=> L-Homoserine. L-Homoserine + NAD+ <=> L-Aspartate 4-semialdehyde + NADH + H+ (R01773, EC 1.1.1.3). Catalysed by bifunctional aspartokinase / homoserine dehydrogenase 1: thrA; bifunctional aspartokinase / homoserine dehydrogenase 2: metL. Alternatively: L-Homoserine + NADP+ <=> L-Aspartate 4-semialdehyde + NADPH + H+ (R01775, EC 1.1.1.3). Catalysed by bifunctional aspartokinase / homoserine dehydrogenase 1: thrA; bifunctional aspartokinase / homoserine dehydrogenase 2: metL.
Step 4: L-Homoserine <=> O-Succinyl-L-homoserine. Succinyl-CoA + L-Homoserine <=> CoA + O-Succinyl-L-homoserine (R01777, EC 2.3.1.46). Catalysed by homoserine O-succinyltransferase/O-acetyltransferase: metA (SG4042).
Step 5: O-Succinyl-L-homoserine <=> L-Cystathionine. O-Succinyl-L-homoserine + L-Cysteine <=> L-Cystathionine + Succinate (R03260, EC 2.5.1.48). Catalysed by cystathionine gamma-synthase: metB (SG3320).
Step 6: From the product of step 3: L-Homoserine <=> O-Phospho-L-homoserine. ATP + L-Homoserine <=> ADP + O-Phospho-L-homoserine (R01771, EC 2.7.1.39). Catalysed by homoserine kinase: thrB (SG0003).
Step 7: O-Phospho-L-homoserine <=> L-Cystathionine. Reaction R13363. No gene is listed for this step.
Step 8: L-Cystathionine <=> L-Homocysteine. L-Cystathionine + H2O <=> L-Homocysteine + Ammonia + Pyruvate (R01286, EC 4.4.1.13). Catalysed by cysteine-S-conjugate beta-lyase: metC (SG3058); cysteine-S-conjugate beta-lyase: SG1571.
Step 9: L-Homocysteine <=> L-Methionine. 5-Methyltetrahydrofolate + L-Homocysteine <=> Tetrahydrofolate + L-Methionine (R00946, EC 2.1.1.13). Catalysed by 5-methyltetrahydrofolate--homocysteine methyltransferase: metH (SG4048). Alternatively: 5-Methyltetrahydropteroyltri-L-glutamate + L-Homocysteine <=> Tetrahydropteroyltri-L-glutamate + L-Methionine (R04405, EC 2.1.1.14). Catalysed by 5-methyltetrahydropteroyltriglutamate--homocysteine methyltransferase: metE (SG3486).

Cobalamin biosynthesis, cobyrinate a,c-diamide => cobalamin (module M00122, complete in this genome):
Step 1: Cob(II)yrinate a,c diamide <=> Adenosyl cobyrinate a,c diamide. 2 ATP + 2 Cob(II)yrinate a,c diamide + [Reduced NADPH---hemoprotein reductase] <=> 2 Triphosphate + 2 Adenosyl cobyrinate a,c diamide + [Oxidized NADPH---hemoprotein reductase] (R12184, EC 2.5.1.17). Catalysed by cob(I)alamin adenosyltransferase: btuR (SG1396).
Step 2: Adenosyl cobyrinate a,c diamide <=> Adenosyl cobyrinate hexaamide. Adenosyl cobyrinate a,c diamide + 4 L-Glutamine + 4 ATP + 4 H2O <=> Adenosyl cobyrinate hexaamide + 4 L-Glutamate + 4 Orthophosphate + 4 ADP (R05225, EC 6.3.5.10). Catalysed by adenosylcobyric acid synthase: cbiP (SG2043).
Step 3: Adenosyl cobyrinate hexaamide <=> Adenosyl cobinamide. ATP + Adenosyl cobyrinate hexaamide + (R)-1-Aminopropan-2-ol <=> ADP + Orthophosphate + Adenosyl cobinamide (R07302, EC 6.3.1.10). Catalysed by adenosylcobinamide-phosphate synthase: cibB (SG2060).
Step 4: Adenosyl cobinamide <=> Adenosyl cobinamide phosphate. Adenosyl cobinamide + ATP <=> Adenosyl cobinamide phosphate + ADP (R05221, EC 2.7.1.156). Catalysed by adenosylcobinamide kinase / adenosylcobinamide-phosphate guanylyltransferase: cobU (SG2042). Alternatively: Adenosyl cobinamide + GTP <=> Adenosyl cobinamide phosphate + GDP (R06558, EC 2.7.1.156). Catalysed by adenosylcobinamide kinase / adenosylcobinamide-phosphate guanylyltransferase: cobU.
* Alternative to steps 3-4: Adenosyl cobyrinate hexaamide <=> Adenosyl cobinamide phosphate. Adenosyl cobyrinate hexaamide + D-1-Aminopropan-2-ol O-phosphate + ATP <=> Adenosyl cobinamide phosphate + ADP + Orthophosphate (R06529, EC 6.3.1.10). Catalysed by adenosylcobinamide-phosphate synthase: cibB.
Step 5: Adenosyl cobinamide phosphate <=> Adenosine-GDP-cobinamide. Adenosyl cobinamide phosphate + GTP <=> Adenosine-GDP-cobinamide + Diphosphate (R05222, EC 2.7.7.62). Catalysed by adenosylcobinamide kinase / adenosylcobinamide-phosphate guanylyltransferase: cobU.
Step 6: New starting compound: Dimethylbenzimidazole <=> N1-(5-Phospho-alpha-D-ribosyl)-5,6-dimethylbenzimidazole. Nicotinate D-ribonucleotide + Dimethylbenzimidazole <=> Nicotinate + N1-(5-Phospho-alpha-D-ribosyl)-5,6-dimethylbenzimidazole + H+ (R04148, EC 2.4.2.21). Catalysed by nicotinate-nucleotide--dimethylbenzimidazole phosphoribosyltransferase: cobT (SG2040).
Step 7: N1-(5-Phospho-alpha-D-ribosyl)-5,6-dimethylbenzimidazole <=> alpha-Ribazole. N1-(5-Phospho-alpha-D-ribosyl)-5,6-dimethylbenzimidazole + H2O <=> alpha-Ribazole + Orthophosphate (R04594, EC 3.1.3.73). Catalysed by alpha-ribazole phosphatase: cobC (SG0647).
Step 8: Adenosine-GDP-cobinamide + alpha-Ribazole <=> Cobamide coenzyme. Cobamide coenzyme + GMP <=> Adenosine-GDP-cobinamide + alpha-Ribazole (R05223, EC 2.7.8.26). Catalysed by adenosylcobinamide-GDP ribazoletransferase: cobS (SG2041).

Pimeloyl-ACP biosynthesis, BioC-BioH pathway, malonyl-ACP => pimeloyl-ACP (module M00572, complete in this genome):
Step 1: Malonyl-[acyl-carrier protein] <=> Malonyl-[acp] methyl ester. S-Adenosyl-L-methionine + Malonyl-[acyl-carrier protein] <=> S-Adenosyl-L-homocysteine + Malonyl-[acp] methyl ester (R09543, EC 2.1.1.197). Catalysed by malonyl-CoA O-methyltransferase: bioC (SG0774).
Step 2: Malonyl-[acp] methyl ester <=> 3-Ketoglutaryl-[acp] methyl ester. Malonyl-[acp] methyl ester + Malonyl-[acyl-carrier protein] <=> 3-Ketoglutaryl-[acp] methyl ester + CO2 + Acyl-carrier protein (R10115, EC 2.3.1.179, 2.3.1.41). Catalysed by 3-oxoacyl-[acyl-carrier-protein] synthase I: fabB; 3-oxoacyl-[acyl-carrier-protein] synthase II: fabF.
Step 3: 3-Ketoglutaryl-[acp] methyl ester <=> 3-Hydroxyglutaryl-[acp] methyl ester. 3-Ketoglutaryl-[acp] methyl ester + NADPH + H+ <=> 3-Hydroxyglutaryl-[acp] methyl ester + NADP+ (R10116, EC 1.1.1.100). Catalysed by 3-oxoacyl-[acyl-carrier protein] reductase: fabG.
Step 4: 3-Hydroxyglutaryl-[acp] methyl ester <=> Enoylglutaryl-[acp] methyl ester. 3-Hydroxyglutaryl-[acp] methyl ester <=> Enoylglutaryl-[acp] methyl ester + H2O (R10117, EC 4.2.1.59). Catalysed by 3-hydroxyacyl-[acyl-carrier-protein] dehydratase: fabZ.
Step 5: Enoylglutaryl-[acp] methyl ester <=> Glutaryl-[acp] methyl ester. Enoylglutaryl-[acp] methyl ester + NADPH + H+ <=> Glutaryl-[acp] methyl ester + NADP+ (R10118, EC 1.3.1.10). Catalysed by enoyl-[acyl-carrier protein] reductase I: fabI.
Step 6: Glutaryl-[acp] methyl ester <=> 3-Ketopimeloyl-[acp] methyl ester. Glutaryl-[acp] methyl ester + Malonyl-[acyl-carrier protein] <=> 3-Ketopimeloyl-[acp] methyl ester + CO2 + Acyl-carrier protein (R10119, EC 2.3.1.179, 2.3.1.41). Catalysed by 3-oxoacyl-[acyl-carrier-protein] synthase I: fabB; 3-oxoacyl-[acyl-carrier-protein] synthase II: fabF.
Step 7: 3-Ketopimeloyl-[acp] methyl ester <=> 3-Hydroxypimeloyl-[acp] methyl ester. 3-Ketopimeloyl-[acp] methyl ester + NADPH + H+ <=> 3-Hydroxypimeloyl-[acp] methyl ester + NADP+ (R10120, EC 1.1.1.100). Catalysed by 3-oxoacyl-[acyl-carrier protein] reductase: fabG.
Step 8: 3-Hydroxypimeloyl-[acp] methyl ester <=> Enoylpimeloyl-[acp] methyl ester. 3-Hydroxypimeloyl-[acp] methyl ester <=> Enoylpimeloyl-[acp] methyl ester + H2O (R10121, EC 4.2.1.59). Catalysed by 3-hydroxyacyl-[acyl-carrier-protein] dehydratase: fabZ.
Step 9: Enoylpimeloyl-[acp] methyl ester <=> Pimeloyl-[acyl-carrier protein] methyl ester. Enoylpimeloyl-[acp] methyl ester + NADPH + H+ <=> Pimeloyl-[acyl-carrier protein] methyl ester + NADP+ (R10122, EC 1.3.1.10). Catalysed by enoyl-[acyl-carrier protein] reductase I: fabI.
Step 10: Pimeloyl-[acyl-carrier protein] methyl ester <=> Pimeloyl-[acyl-carrier protein]. Pimeloyl-[acyl-carrier protein] methyl ester + H2O <=> Pimeloyl-[acyl-carrier protein] + Methanol (R09725, EC 3.1.1.85). Catalysed by pimeloyl-[acyl-carrier protein] methyl ester esterase: bioH (SG3929).

Riboflavin biosynthesis, plants and bacteria, GTP => riboflavin/FMN/FAD (module M00125, complete in this genome):
Step 1: GTP <=> 2,5-Diamino-6-(5-phospho-D-ribosylamino)pyrimidin-4(3H)-one. GTP + 4 H2O <=> Formate + 2,5-Diamino-6-(5-phospho-D-ribosylamino)pyrimidin-4(3H)-one + 2 Orthophosphate (R00425, EC 3.5.4.25). Catalysed by GTP cyclohydrolase II: ribA (SG1403).
Step 2: 2,5-Diamino-6-(5-phospho-D-ribosylamino)pyrimidin-4(3H)-one <=> 5-Amino-6-(5'-phosphoribosylamino)uracil. 2,5-Diamino-6-(5-phospho-D-ribosylamino)pyrimidin-4(3H)-one + H2O <=> 5-Amino-6-(5'-phosphoribosylamino)uracil + Ammonia (R03459, EC 3.5.4.26). Catalysed by diaminohydroxyphosphoribosylaminopyrimidine deaminase / 5-amino-6-(5-phosphoribosylamino)uracil reductase: ribD (SG0427).
Step 3: 5-Amino-6-(5'-phosphoribosylamino)uracil <=> 5-Amino-6-(5'-phospho-D-ribitylamino)uracil. 5-Amino-6-(5'-phospho-D-ribitylamino)uracil + NADP+ <=> 5-Amino-6-(5'-phosphoribosylamino)uracil + NADPH + H+ (R03458, EC 1.1.1.193). Catalysed by diaminohydroxyphosphoribosylaminopyrimidine deaminase / 5-amino-6-(5-phosphoribosylamino)uracil reductase: ribD.
Step 4: 5-Amino-6-(5'-phospho-D-ribitylamino)uracil <=> 5-Amino-6-(1-D-ribitylamino)uracil. 5-Amino-6-(5'-phospho-D-ribitylamino)uracil + H2O <=> 5-Amino-6-(1-D-ribitylamino)uracil + Orthophosphate (R07280, EC 3.1.3.104). Catalysed by FMN hydrolase / 5-amino-6-(5-phospho-D-ribitylamino)uracil phosphatase: SG0848; FMN hydrolase / 5-amino-6-(5-phospho-D-ribitylamino)uracil phosphatase: yigB (SG3499).
Step 5: New starting compound: D-Ribulose 5-phosphate <=> L-3,4-Dihydroxybutan-2-one 4-phosphate. D-Ribulose 5-phosphate <=> L-3,4-Dihydroxybutan-2-one 4-phosphate + Formate (R07281, EC 4.1.99.12). Catalysed by 3,4-dihydroxy 2-butanone 4-phosphate synthase: ribB (SG3091).
Step 6: 5-Amino-6-(1-D-ribitylamino)uracil + L-3,4-Dihydroxybutan-2-one 4-phosphate <=> 6,7-Dimethyl-8-(D-ribityl)lumazine. 5-Amino-6-(1-D-ribitylamino)uracil + L-3,4-Dihydroxybutan-2-one 4-phosphate <=> 6,7-Dimethyl-8-(D-ribityl)lumazine + 2 H2O + Orthophosphate (R04457, EC 2.5.1.78). Catalysed by 6,7-dimethyl-8-ribityllumazine synthase: ribH (SG0428).
Step 7: 6,7-Dimethyl-8-(D-ribityl)lumazine <=> Riboflavin. 2 6,7-Dimethyl-8-(D-ribityl)lumazine <=> Riboflavin + 5-Amino-6-(1-D-ribitylamino)uracil (R00066, EC 2.5.1.9). Catalysed by riboflavin synthase: ribE (SG1692).
Step 8: Riboflavin <=> FMN. ATP + Riboflavin <=> ADP + FMN (R00549, EC 2.7.1.26). Catalysed by riboflavin kinase / FMN adenylyltransferase: ribF (SG0048).
Step 9: FMN <=> FAD. ATP + FMN <=> Diphosphate + FAD (R00161, EC 2.7.7.2). Catalysed by riboflavin kinase / FMN adenylyltransferase: ribF.

Menaquinone biosynthesis, chorismate (+ polyprenyl-PP) => menaquinol (module M00116, complete in this genome):
Step 1: Chorismate <=> Isochorismate (R01717, EC 5.4.4.2). Catalysed by isochorismate synthase: entC (SG0599); menaquinone-specific isochorismate synthase: menF (SG2339).
Step 2: Isochorismate <=> 2-Succinyl-5-enolpyruvyl-6-hydroxy-3-cyclohexene-1-carboxylate. Isochorismate + 2-Oxoglutarate <=> 2-Succinyl-5-enolpyruvyl-6-hydroxy-3-cyclohexene-1-carboxylate + CO2 (R08165, EC 2.2.1.9). Catalysed by 2-succinyl-5-enolpyruvyl-6-hydroxy-3-cyclohexene-1-carboxylate synthase: menD (SG2338).
Step 3: 2-Succinyl-5-enolpyruvyl-6-hydroxy-3-cyclohexene-1-carboxylate <=> (1R,6R)-6-Hydroxy-2-succinylcyclohexa-2,4-diene-1-carboxylate. 2-Succinyl-5-enolpyruvyl-6-hydroxy-3-cyclohexene-1-carboxylate <=> (1R,6R)-6-Hydroxy-2-succinylcyclohexa-2,4-diene-1-carboxylate + Pyruvate (R08166, EC 4.2.99.20). Catalysed by 2-succinyl-6-hydroxy-2,4-cyclohexadiene-1-carboxylate synthase: yfbB (SG2337).
